One subsystem of 997872.3 (emmamglass/ProbioticsAndWomensHealth), a genome-scale metabolic model of Atopobium minutum 10063974: 6 reactions and 3 genes.
The model file names no subsystems; reactions are grouped by the subsystem or pathway that their identifiers have in BiGG, VMH, KEGG or MetaCyc, so a group may be only a fragment of its pathway.
Identifiers like rhj:HZY79_12550 are KEGG genes, often of other species, which seem to stand in for this genome's matching genes.

- 4-(Phosphonooxy)-threonine + NAD ⇌ 2-Amino-3-oxo-4-phosphonooxybutyrate + NADH + H+ in the cytosol. NAD-dependent threonine 4-phosphate dehydrogenase (EC 1.1.1.262), encoded by rhj:HZY79_12550.
- H+ + 2-Amino-3-oxo-4-phosphonooxybutyrate → 3-Amino-2-oxopropyl phosphate + CO2 in the cytosol. rxn05116, encoded by rhj:HZY79_12550.
- Pyridoxal + ATP ⇌ Pyridoxal phosphate + ADP + H+ in the cytosol. Rxnbwi-11.D (EC 2.7.1.35), encoded by ols:Olsu_0033.
- Pyridoxol + ATP ⇌ Pyridoxine phosphate + ADP + H+ in the cytosol. 2.7.1.35 (Plastidal) (EC 2.7.1.-), encoded by ols:Olsu_0033.
- PM + ATP ⇌ Pyridoxamine phosphate + ADP + H+ in the cytosol. 2.7.1.35 (Plastidal), encoded by ols:Olsu_0033.
- H2O + 4-(Phosphonooxy)-threonine → 4-Hydroxy-L-threonine + Phosphate in the cytosol. O-Phospho-4-hydroxy-L-threonine phospho-lyase (adding water) (EC 4.2.3.1), encoded by ols:Olsu_0761.

Genes: rhj:HZY79_12550, ols:Olsu_0033, ols:Olsu_0761

Subsystem: Vitamin B6 metabolism